1359162.3 (emmamglass/Bacterial_Pathogens_GENRE_Database): Valine, leucine and isoleucine degradation
Organism: Anaplasma phagocytophilum str. Webster
10 reactions and 4 genes.
The model file names no subsystems; reactions are grouped by the subsystem or pathway that their identifiers have in BiGG, VMH, KEGG or MetaCyc, so a group may be only a fragment of its pathway.
The model names genes by KEGG entries, such as aph:APH_0364. These are probably homologs, not this organism's own genes.

reaction | equation | compartment | EC | gene rule | PMID
Propionyl-Coa Carboxylase | Propionyl-CoA + ATP + H2CO3 → D-methylmalonyl-CoA + ADP + Phosphate + H+ | cytosol | 6.4.1.3 | aph:APH_0364 or aph:APH_0415 | -
(S)-3-Hydroxyisobutyryl-CoA hydro-lyase | Methacrylyl-CoA + H2O ⇌ (S)-3-Hydroxyisobutyryl-CoA | cytosol | 4.2.1.17 | dex:HWD60_13890 | -
Enoyl-Coa Hydratase, 3-Hydroxyisovaleryl-Coa Forming | Dimethylacryloyl-CoA + H2O ⇌ 3-Hydroxyisovaleryl-CoA | cytosol | 4.2.1.17 | dex:HWD60_13890 | -
Unsaturated Acyl-Coa Hydratase | 2-methyl-3-hydroxy-butyryl-CoA ⇌ Tiglyl-CoA + H2O | cytosol | 4.2.1.17 | dex:HWD60_13890 | -
3-methyl-2-oxobutanoate dehydrogenase, 4-Methyl-2-oxopentanoate transforming | 4MOP + TPP + H+ ⇌ 3-Methyl-1-hydroxybutyl-TPP + CO2 | cytosol | 1.2.4.4 | phm:PSMK_10410 | -
rxn07433 | Lipoamide + 3-Methyl-1-hydroxybutyl-TPP ⇌ S-(3-Methylbutanoyl)-dihydrolipoamide-E + TPP + H+ | cytosol | 1.2.4.4 | phm:PSMK_10410 | -
rxn07435 | 2-Methyl-1-hydroxybutyl-TPP + Lipoamide ⇌ S-(2-Methylbutanoyl)-dihydrolipoamide-E + TPP + H+ | cytosol | 1.2.4.4 | phm:PSMK_10410 | -
3-methyl-2-oxobutanoate dehydrogenase, 3-Methyl-2-oxopentanoate transforming | 3MOP + TPP + H+ ⇌ CO2 + 2-Methyl-1-hydroxybutyl-TPP | cytosol | 1.2.4.4 | phm:PSMK_10410 | -
3-methyl-2-oxobutanoate dehydrogenase, 2-Methyl-1-hydroxypropyl-ThPP transforming | 2-Methyl-1-hydroxypropyl-TPP + Lipoamide ⇌ TPP + S-(2-Methylpropionyl)-dihydrolipoamide | cytosol | 1.2.4.4 | phm:PSMK_10410 | -
3-methyl-2-oxobutanoate dehydrogenase | TPP + H+ + 3-Methyl-2-oxobutanoate ⇌ CO2 + 2-Methyl-1-hydroxypropyl-TPP | cytosol | 1.2.4.4 | phm:PSMK_10410 | -